# Protein processing in endoplasmic reticulum - Methanosarcina barkeri Wiesmoor
KEGG pathway mbw04141
Organism: Methanosarcina barkeri Wiesmoor (Prokaryotes > Archaea > Methanobacteriota > Methanosarcina)
The steps and any description are KEGG's general ones. This genome's genes are matched to them by orthology.
Class: Genetic Information Processing > Folding, sorting and degradation

The endoplasmic reticulum (ER) is a subcellular organelle where proteins are folded with the help of lumenal chaperones. Newly synthesized peptides enter the ER via the sec61 pore and are glycosylated. Correctly folded proteins are packaged into transport vesicles that shuttle them to the Golgi complex. Misfolded proteins are retained within the ER lumen in complex with molecular chaperones. Proteins that are terminally misfolded bind to BiP and are directed toward degradation through the proteasome in a process called ER-associated degradation (ERAD). Accumulation of misfolded proteins in the ER causes ER stress and activates a signaling pathway called the unfolded protein response (UPR). In certain severe situations, however, the protective mechanisms activated by the UPR are not sufficient to restore normal ER function and cells die by apoptosis.

Genes
- MSBRW_0386: Preprotein translocase subunit SecE [K07342]
- MSBRW_0090: Cell division protein FtsH [K13525]
- MSBRW_1854: Cell division protein FtsH [K13525]
- MSBRW_2423: Cell division protein FtsH [K13525]
- MSBRW_2661: Cell division protein FtsH [K13525]
- MSBRW_0091: putative heat shock protein [K13993]
- MSBRW_0092: putative heat shock protein [K13993]
- MSBRW_0140: Small heat shock protein HSP16.5 [K13993]
- MSBRW_2929: HSP20 type chaperone [K13993]
- MSBRW_3163: Eukaryotic translation initiation factor 2 alpha subunit [K03237]
